Carbon fixation pathways in prokaryotes in Leptospira interrogans serogroup Icterohaemorrhagiae serovar Lai (strain IPAV)
Subsystem of Path2Models BMID000000142747, a genome-scale metabolic model of Leptospira interrogans serogroup Icterohaemorrhagiae serovar Lai (strain IPAV). It holds 23 reactions and 39 genes.
The model assigns no subsystems; reactions are grouped by the KEGG pathway of their KEGG reaction, so a group may be only a fragment of its pathway. Arrows are two-way because the pipeline did not curate directions.

reaction | equation | compartment | EC | gene rule | PMID
MNXR4958_i: Succinate:CoA ligase (ADP-forming) | ADP + phosphate + succinyl-CoA(5-) <-> CoA + succinate(2-) + ATP | intracellular | 6.2.1.4, 6.2.1.5 | LIF_A0892 or LIF_A0893 | -
MNXR55430_i: Succinate:(acceptor) oxidoreductase | H(+) + succinate(2-) + FAD <-> H(+) + FADH2 + fumarate(2-) | intracellular | 1.3.5.1, 1.3.99.1 | LIF_A1522 or LIF_A1523 or LIF_A1524 | -
MNXR2338_i: (S)-malate hydro-lyase (fumarate-forming) | H2O + fumarate(2-) <-> (S)-malate | intracellular | 4.2.1.2 | LIF_A0159 | -
MNXR3464_i: (S)-malate:NAD+ oxidoreductase | H(+) + NADH(2-) + oxaloacetate <-> NAD(+) + (S)-malate | intracellular | 1.1.1.299, 1.1.1.37, 1.1.1.38 | LIF_A1738 | -
MNXR14596_i: succinyl-CoA:malate CoA-transferase | succinyl-CoA(5-) + (S)-malate <-> (S)-malyl-CoA + succinate(2-) | intracellular | 2.8.3.- | LIF_A0892 or LIF_A0893 | -
MNXR3644_i: 5-methyltetrahydrofolate:NAD+ oxidoreductase | H(+) + NADH(2-) + (6R)-5,10-methylenetetrahydrofolate <-> 5-methyltetrahydrofolate(2-) + NAD(+) | intracellular | 1.5.1.20 | LIF_B002 | -
MNXR30609_i: isocitrate hydro-lyase (cis-aconitate-forming) | H2O + cis-aconitate(3-) <-> isocitrate(3-) | intracellular | 4.2.1.3 | LIF_B261 | -
MNXR31729_i: Isocitrate:NADP+ oxidoreductase (decarboxylating) | CO(2) + 2-oxoglutarate + NADPH <-> NADP(+) + isocitrate(3-) | intracellular | 1.1.1.42 | LIF_A3240 or LIF_A3324 | -
MNXR3642_i: 5,10-methylenetetrahydrofolate:NADP+ oxidoreductase | (6R)-5,10-methylenetetrahydrofolate + NADP(+) <-> (6R)-5,10-methenyltetrahydrofolate + NADPH | intracellular | 1.5.1.5 | LIF_A1499 | -
MNXR3641_i: 5,10-Methenyltetrahydrofolate 5-hydrolase (decyclizing) | H2O + (6R)-5,10-methenyltetrahydrofolate <-> H(+) + 10-formyltetrahydrofolate(2-) | intracellular | 3.5.4.9, 6.3.4.3 | LIF_A1499 | -
MNXR2319_i: Formate:tetrahydrofolate ligase (ADP-forming) | ATP + formate + (6S)-5,6,7,8-tetrahydrofolate <-> 10-formyltetrahydrofolate(2-) + ADP + phosphate | intracellular | 3.5.4.9, 6.3.4.3 | LIF_A1861 or LIF_A1862 or LIF_A3404 | -
MNXR443_i: citrate hydro-lyase (cis-aconitate-forming) | H2O + cis-aconitate(3-) <-> citrate | intracellular | 4.2.1.3, 4.2.1.4 | LIF_B261 | -
MNXR389_i: acetyl-CoA:oxaloacetate C-acetyltransferase [(pro-S)-carboxymethyl-forming, ADP-phosphorylating] | CoA + citrate + ATP <-> acetyl-CoA(4-) + oxaloacetate + ADP + phosphate | intracellular | 2.3.3.8, 4.1.3.6 | LIF_A0546 or LIF_A0645 or LIF_A2315 | -
MNXR453_i: Acetate:CoA ligase (AMP-forming) | diphosphate(3-) + AMP + acetyl-CoA(4-) <-> CoA + acetate + ATP | intracellular | 6.2.1.1 | LIF_A3395 | -
MNXR341_i: Acetyl-CoA:acetyl-CoA C-acetyltransferase | CoA + acetoacetyl-CoA(4-) <-> 2 acetyl-CoA(4-) | intracellular | 2.3.1.16, 2.3.1.9 | LIF_A0390 or LIF_A2529 or LIF_A3297 | -
MNXR56605_i: pyruvate:ferredoxin 2-oxidoreductase (CoA-acetylating) | H(+) + CO(2) + reduced ferredoxin + acetyl-CoA(4-) <-> CoA + oxidized ferredoxin + pyruvate | intracellular | 1.2.7.-, 1.2.7.1 | LIF_A0992 or LIF_A1623 or LIF_A1624 or LIF_A1625 or LIF_A1717 or LIF_A2351 | -
MNXR3972_i: 2-oxoglutarate:ferredoxin oxidoreductase (decarboxylating) | 2 H(+) + CO(2) + 2 reduced ferredoxin + succinyl-CoA(5-) <-> CoA + 2 oxidized ferredoxin + 2-oxoglutarate | intracellular | 1.2.7.3 | LIF_A0991 or LIF_A0992 or LIF_A0993 or LIF_A1717 or LIF_A2351 | -
MNXR4414_i: ATP:pyruvate,water phosphotransferase | H2O + pyruvate + ATP <-> 2 H(+) + AMP + phosphoenolpyruvate + phosphate | intracellular | 2.7.9.2 | LIF_A2377 or LIF_B281 | -
MNXR4381_i: phosphate:oxaloacetate carboxy-lyase (adding phosphate;phosphoenolpyruvate-forming) | H(+) + oxaloacetate + phosphate <-> CO(2) + H2O + phosphoenolpyruvate | intracellular | 4.1.1.31 | LIF_A0216 | -
MNXR1863_i: (S)-3-Hydroxybutanoyl-CoA hydro-lyase | H2O + crotonoyl-CoA(4-) <-> (S)-3-hydroxybutanoyl-CoA(4-) | intracellular | 4.2.1.-, 4.2.1.116, 4.2.1.17, 4.2.1.55 | LIF_A0836 or LIF_A0972 | -
MNXR3604_i: (R)-Methylmalonyl-CoA CoA-carbonylmutase | succinyl-CoA(5-) <-> (R)-methylmalonyl-CoA(5-) | intracellular | 5.4.99.2 | LIF_A2404 or LIF_B216 or LIF_B217 | -
MNXR4458_i: 3-Hydroxypropionyl-CoA hydro-lyase | H2O + acryloyl-CoA(4-) <-> 3-hydroxypropanoyl-CoA(4-) | intracellular | 4.2.1.116, 4.2.1.17 | LIF_A0836 | -
MNXR59771_i: R05076 | H2O + mesaconyl-C1-CoA <-> (2R,3S)-β-methylmalyl-CoA | intracellular | - | LIF_A2151 | -